Glycine and Serine Metabolism in Clostridium perfringens ATCC 13124
Subsystem of EMBL GEMs Clostridium perfringens ATCC 13124, a genome-scale metabolic model of Clostridium perfringens ATCC 13124. It holds 7 reactions and 10 genes.
The model file names no subsystems; reactions are grouped by the subsystem or pathway that their identifiers have in BiGG, VMH, KEGG or MetaCyc, so a group may be only a fragment of its pathway.

reaction | equation | compartment | EC | gene rule | PMID
D-serine dehydrogenase | NADP+ + D-Serine <=> 2-Aminomalonate semialdehyde + H+ + NADPH | cytosol | - | I6G60_RS02090 [WP_011591174_1] | -
L-serine dehydrogenase | NADP+ + L-Serine <=> 2-Aminomalonate semialdehyde + H+ + NADPH | cytosol | 1.1.1.276 | I6G60_RS02090 [WP_011591174_1] | -
Phosphoglycerate dehydrogenase | 3-Phospho-D-glycerate + NAD+ => 3-Phosphohydroxypyruvate + H+ + NADH | cytosol | 1.1.1.95 | WP_011590046.1 | -
Phosphoserine transaminase | 3-Phosphohydroxypyruvate + L-Glutamate => 2-Oxoglutarate + O-Phospho-L-serine | cytosol | 2.6.1.52 | WP_011590045.1 | -
Phosphoserine phosphatase (L-serine) | H2O + O-Phospho-L-serine => Phosphate + L-Serine | cytosol | 3.1.3.3 | WP_003453545.1 or I6G60_RS07875 [WP_003454568_1] or I6G60_RS05055 [WP_003454832_1] | -
Glycine hydroxymethyltransferase, reversible | L-Serine + 5,6,7,8-Tetrahydrofolate <=> Glycine + H2O + 5,10-Methylenetetrahydrofolate | cytosol | 2.1.2.1 | glyA [WP_003468731_1] | -
L-serine deaminase | L-Serine => Ammonium + Pyruvate | cytosol | 4.3.1.19 | WP_003460673.1 or (sdaAA [WP_003451046_1] and sdaAB [WP_003459996_1]) | -